Aromatic Compounds Degradation, B Ketoadipate pathway in an organism or community that the file does not name
Subsystem of AA5 (Toepfer-Lab/C7-maize-syncom), a genome-scale metabolic model of an organism or community that the file does not name. It holds 5 reactions and 1 gene.
The model file names no subsystems; reactions are grouped by the subsystem or pathway that their identifiers have in BiGG, VMH, KEGG or MetaCyc, so a group may be only a fragment of its pathway.

1. Protocatechuate 3 4 dioxygenase, EC 1.13.11.3
   3,4-Dihydroxybenzoate + O2 -> Cis,cis-Butadiene-1,2,4-tricarboxylate + 2 H+  (cytosol)

2. 3 carboxy cis cis muconate cycloisomerase, EC 5.5.1.2
   H+ + Cis,cis-Butadiene-1,2,4-tricarboxylate -> 4-Carboxymuconolactone  (cytosol)

3. 4 carboxymuconolactone decarboxylase, EC 4.1.1.44
   4-Carboxymuconolactone + H+ -> 5-Oxo-4,5-dihydrofuran-2-acetate + CO2  (cytosol)
   Genes: WP_079240849.1

4. 3-oxoadipate enol-lactone hydrolase, EC 3.1.1.24
   5-Oxo-4,5-dihydrofuran-2-acetate + H2O -> 3-Oxoadipate + H+  (cytosol)

5. 3-oxoadipate CoA-transferase, EC 2.8.3.6
   3-Oxoadipate + Succinyl-CoA -> 3-Oxoadipyl-CoA + Succinate  (cytosol)